One subsystem of Pseudomonas putida KT2440_GCF_000007565.2.seed (wupeng1998/PEAR), a genome-scale metabolic model of Pseudomonas putida KT2440: 3 reactions and 3 genes.
The model file names no subsystems; reactions are grouped by the subsystem or pathway that their identifiers have in BiGG, VMH, KEGG or MetaCyc, so a group may be only a fragment of its pathway.

1. UDP-N-acetylmuramate:L-alanine ligase (ADP-forming), EC 6.3.2.8
   ATP + L-Alanine + UDP-MurNAc -> ADP + Phosphate + H+ + UDP-N-acetylmuramoyl-L-alanine  (cytosol)
   Genes: WP_010952455.1

2. UDP-N-acetylmuramoyl-L-alanine:D-glutamate ligase(ADP-forming), EC 6.3.2.9
   ATP + D-Glutamate + UDP-N-acetylmuramoyl-L-alanine -> ADP + Phosphate + H+ + UDP-N-acetylmuramoyl-L-alanyl-D-glutamate  (cytosol)
   Genes: WP_029615326.1

3. glutamate racemase, EC 5.1.1.3
   L-Glutamate <-> D-Glutamate  (cytosol)
   Genes: WP_010951981.1

Subsystem: D-Glutamine and D-glutamate metabolism